Lysine metabolism in Staphylococcus aureus HI049B
Subsystem of AGORA2 Staphylococcus aureus HI049B, a genome-scale metabolic model of Staphylococcus aureus HI049B, version 2.01. It holds 8 reactions and 9 genes.

- L-Aspartate 4-semialdehyde + Pyruvate <=> 4-hydroxy-tetrahydrodipicolinate + H2O + H+ in the cytosol. 4-hydroxy-tetrahydrodipicolinate synthase, encoded by 1156996.3.830.peg.
- 4-hydroxy-tetrahydrodipicolinate + H+ + NADH <=> H2O + NAD+ + 2,3,4,5-Tetrahydrodipicolinate in the cytosol. 4-hydroxy-tetrahydrodipicolinate reductase, encoded by 1156996.3.831.peg.
- L-glutamate + H2O + H+ + 2,3,4,5-Tetrahydrodipicolinate => LL-2,6-Diaminoheptanedioate + 2-Oxoglutarate in the cytosol. L,L-diaminopimelate aminotransferase (irreversible), encoded by 1156996.3.832.peg.
- LL-2,6-Diaminoheptanedioate <=> meso-2,6-Diaminoheptanedioate in the cytosol. diaminopimelate epimerase (EC 5.1.1.7), encoded by SUW_RS08325. MetaNetX MNXR1432.
- meso-2,6-Diaminoheptanedioate + H+ => CO2 + L-lysine in the cytosol. diaminopimelate decarboxylase (EC 4.1.1.20), encoded by 1156996.3.1176_21.peg. MetaNetX MNXR1430.
- H+ + L-lysine => 1,5-Diaminopentane + CO2 in the cytosol. lysine decarboxylase (EC 4.1.1.18), encoded by SUW_RS17480. MetaNetX MNXR3346.
- 2-Oxoglutarate + N6-Acetyl-LL-2,6-diaminoheptanedioate <=> N Acetyl L 2 amino 6 oxopimelate + L-glutamate in the cytosol. Acetyl-L,L-diaminopimelate aminotransferase (EC 2.6.1.-), encoded by 1156996.3.33.peg or 1156996.3.833.peg. MetaNetX MNXR36038.
- H2O + N6-Acetyl-LL-2,6-diaminoheptanedioate => LL-2,6-Diaminoheptanedioate + Acetate in the cytosol. N-acetyl-L,L-diaminopimelate deacetylase irreversible, encoded by 1156996.3.834_18.peg.

Genes: 1156996.3.832.peg, 1156996.3.831.peg, 1156996.3.830.peg, 1156996.3.33.peg, 1156996.3.833.peg, 1156996.3.834_18.peg, 1156996.3.1176_21.peg, SUW_RS08325, SUW_RS17480